# De Novo Triacylglycerol Biosynthesis TG(a-25:0/i-14:0/i-18:0) (SMP0107186, PW108227)

Organism: Rattus norvegicus
Category: Metabolic

## Description
A triglyceride (TG, triacylglycerol, TAG, or triacylglyceride) is an ester derived from glycerol and three fatty acids. Triglycerides are the main constituents of body fat in humans and other animals, as well as vegetable fat. They are also present in the blood to enable the bidirectional transference of adipose fat and blood glucose from the liver, and are a major component of human skin oils (Wikipedia). De novo biosynthesis of triglycerides is also known as the phosphatidic acid pathway, and it is mainly associated with the liver and adipose tissue. All membrane-localized enzymes are coloured dark green in the image. First, dihydroxyacetone phosphate (or glycerone phosphate) from glycolysis is used by the cytosolic enzyme glycerol-3-phosphate dehydrogenase [NAD(+)] to synthesize sn-glycerol 3-phosphate. Second, the mitochondrial outer membrane enzyme glycerol-3-phosphate acyltransferase esterifies an acyl-group to the sn-1 position of sn-glycerol 3-phosphate to form 1-acyl-sn-glycerol 3-phosphate (lysophosphatidic acid or LPA). The next three steps are localized to the endoplasmic reticulum membrane. The enzyme 1-acyl-sn-glycerol-3-phosphate acyltransferase converts LPA into phosphatidic acid (1,2-diacyl-sn-glycerol 3-phosphate) by esterifying an acyl-group to the sn-2 position of the glycerol backbone. Next, magnesium-dependent phosphatidate phosphatase catalyzes the conversion of phosphatidic acid into diacylglycerol. Last, the enzyme diacylglycerol O-acyltransferase synthesizes triacylglycerol from diacylglycerol and a fatty acyl-CoA.

## Reactions and transport
1. NADH + Dihydroxyacetone phosphate + Hydrogen Ion => NAD + Glycerol 3-phosphate; enzyme: Glycerol-3-phosphate dehydrogenase [NAD(+)], cytoplasmic (Gpd1l)
2. Anteisopentacosanoyl-CoA + Glycerol 3-phosphate => Coenzyme A + LPA(a-25:0/0:0); enzyme: Glycerol-3-phosphate acyltransferase 2, mitochondrial (Gpat2)
3. Transport: LPA(a-25:0/0:0) [Mitochondrial Outer Membrane] => LPA(a-25:0/0:0) [Endoplasmic Reticulum Membrane]
4. LPA(a-25:0/0:0) + Isotetradecanoyl-CoA => Coenzyme A + PA(a-25:0/i-14:0); enzyme: 1-acylglycerol-3-phosphate O-acyltransferase 1
5. Water + PA(a-25:0/i-14:0) => DG(a-25:0/i-14:0/0:0) + Phosphate; enzyme: Lipin 2
6. Isooctadecanoyl-CoA + DG(a-25:0/i-14:0/0:0) => Coenzyme A + TG(a-25:0/i-14:0/i-18:0); enzyme: Diacylglycerol O-acyltransferase (Dgat1)

## Linked pathways
Glycolysis via Dihydroxyacetone phosphate

## Proteins
Glycerol-3-phosphate dehydrogenase [NAD(+)] (Gpd1l, D3ZAP9); Glycerol-3-phosphate acyltransferase 2, mitochondrial (Gpat2, D3ZI76); 1-acylglycerol-3-phosphate O-acyltransferase 1; Lipin 2; Diacylglycerol O-acyltransferase 1 (Dgat1, Q9ERM3)

## Metabolites
Anteisopentacosanoyl-CoA; Coenzyme A; DG(a-25:0/i-14:0/0:0); Dihydroxyacetone phosphate; Glycerol 3-phosphate; Hydrogen Ion; Isooctadecanoyl-CoA; Isotetradecanoyl-CoA; LPA(a-25:0/0:0); NAD; NADH; PA(a-25:0/i-14:0); Phosphate; TG(a-25:0/i-14:0/i-18:0); Water